A KEGG organism pathway
Organism: Vibrio sp. STUT-A16 (Prokaryotes > Bacteria > other Gammaproteobacteria > Vibrio)
Genes are placed on KEGG's reference pathway by orthology. The organism may not use every step.
Only part of this genome's gene assignments is listed here.

Reaction sequence 1:
1) Pimeloyl-[acyl-carrier protein] => 8-Amino-7-oxononanoate. Pimeloyl-[acyl-carrier protein] + L-Alanine <=> 8-Amino-7-oxononanoate + Acyl-carrier protein + CO2 (R10124, EC 2.3.1.47). Catalysed by 8-amino-7-oxononanoate synthase: bioF (VspSTUT16_20210).
2) New starting compound: Pimeloyl-CoA => 8-Amino-7-oxononanoate. Pimeloyl-CoA + L-Alanine <=> 8-Amino-7-oxononanoate + CoA + CO2 (R03210, EC 2.3.1.47). Catalysed by 8-amino-7-oxononanoate synthase: bioF.
3) 8-Amino-7-oxononanoate => 7,8-Diaminononanoate. S-Adenosyl-L-methionine + 8-Amino-7-oxononanoate <=> S-Adenosyl-4-methylthio-2-oxobutanoate + 7,8-Diaminononanoate (R03231, EC 2.6.1.62). Catalysed by adenosylmethionine---8-amino-7-oxononanoate aminotransferase: bioA (VspSTUT16_20230).
4) 7,8-Diaminononanoate => Dethiobiotin. ATP + 7,8-Diaminononanoate + CO2 <=> ADP + Orthophosphate + Dethiobiotin (R03182, EC 6.3.3.3). Catalysed by dethiobiotin synthetase: bioD (VspSTUT16_20190).
5) Dethiobiotin => Biotin. Dethiobiotin + Sulfur donor + 2 S-Adenosyl-L-methionine + 2 e- + 2 H+ <=> Biotin + 2 L-Methionine + 2 5'-Deoxyadenosine (R01078, EC 2.8.1.6). Catalysed by biotin synthase: bioB (VspSTUT16_20220).

Reaction sequence 2 (genes listed for only part of it):
1) Malonyl-[acyl-carrier protein] => Malonyl-[acp] methyl ester. S-Adenosyl-L-methionine + Malonyl-[acyl-carrier protein] <=> S-Adenosyl-L-homocysteine + Malonyl-[acp] methyl ester (R09543, EC 2.1.1.197). Catalysed by malonyl-CoA O-methyltransferase: bioC (VspSTUT16_20200).
2) Malonyl-[acp] methyl ester => 3-Ketoglutaryl-[acp] methyl ester. Reaction R10115.
3) 3-Ketoglutaryl-[acp] methyl ester => 3-Hydroxyglutaryl-[acp] methyl ester. 3-Ketoglutaryl-[acp] methyl ester + NADPH + H+ <=> 3-Hydroxyglutaryl-[acp] methyl ester + NADP+ (R10116, EC 1.1.1.100). Catalysed by 3-oxoacyl-[acyl-carrier protein] reductase: VspSTUT16_21720.
4) 3-Hydroxyglutaryl-[acp] methyl ester => Enoylglutaryl-[acp] methyl ester. 3-Hydroxyglutaryl-[acp] methyl ester <=> Enoylglutaryl-[acp] methyl ester + H2O (R10117, EC 4.2.1.59). Catalysed by 3-hydroxyacyl-[acyl-carrier-protein] dehydratase: fabZ (VspSTUT16_07550).
5) Enoylglutaryl-[acp] methyl ester => Glutaryl-[acp] methyl ester. Reaction R10118.
6) Glutaryl-[acp] methyl ester => 3-Ketopimeloyl-[acp] methyl ester. Reaction R10119.
7) 3-Ketopimeloyl-[acp] methyl ester => 3-Hydroxypimeloyl-[acp] methyl ester. 3-Ketopimeloyl-[acp] methyl ester + NADPH + H+ <=> 3-Hydroxypimeloyl-[acp] methyl ester + NADP+ (R10120, EC 1.1.1.100). Catalysed by 3-oxoacyl-[acyl-carrier protein] reductase: VspSTUT16_21720.
8) 3-Hydroxypimeloyl-[acp] methyl ester => Enoylpimeloyl-[acp] methyl ester. 3-Hydroxypimeloyl-[acp] methyl ester <=> Enoylpimeloyl-[acp] methyl ester + H2O (R10121, EC 4.2.1.59). Catalysed by 3-hydroxyacyl-[acyl-carrier-protein] dehydratase: fabZ.
9) Enoylpimeloyl-[acp] methyl ester => Pimeloyl-[acyl-carrier protein] methyl ester. Reaction R10122.
10) Pimeloyl-[acyl-carrier protein] methyl ester => Pimeloyl-[acyl-carrier protein]. Pimeloyl-[acyl-carrier protein] methyl ester + H2O <=> Pimeloyl-[acyl-carrier protein] + Methanol (R09725, EC 3.1.1.85). Catalysed by pimeloyl-[acyl-carrier protein] methyl ester esterase: bioH (VspSTUT16_29610).

Further reactions:
  8-Amino-7-(carboxyamino)nonanoate => Dethiobiotin. 8-Amino-7-(carboxyamino)nonanoate + ATP <=> Dethiobiotin + ADP + Orthophosphate (R12934, EC 6.3.3.3). Catalysed by dethiobiotin synthetase: bioD.
  Biotin => Biotinyl-5'-AMP. ATP + Biotin <=> Diphosphate + Biotinyl-5'-AMP (R01074, EC 6.3.4.15). Catalysed by BirA family transcriptional regulator, biotin operon repressor / biotin---[acetyl-CoA-carboxylase] ligase: birA (VspSTUT16_01280).
  Biotinyl-5'-AMP => Holo-[carboxylase]. Biotinyl-5'-AMP + Apo-[carboxylase] <=> AMP + Holo-[carboxylase] (R05145, EC 6.3.4.15). Catalysed by BirA family transcriptional regulator, biotin operon repressor / biotin---[acetyl-CoA-carboxylase] ligase: birA.

Name of this pathway: Biotin metabolism - Vibrio sp. STUT-A16
KEGG pathway vis00780
Class: Metabolism > Metabolism of cofactors and vitamins

Biotin (vitamin H or vitamin B7) is the essential cofactor of biotin-dependent carboxylases, such as pyruvate carboxylase and acetyl-CoA carboxylase. Mammals cannot synthesize biotin, while in bacteria, fungi, and plants it is synthesized from pimelate thioester through different pathways. In E. coli and many organisms, pimelate thioester is derived from malonyl-ACP. The pathway starts with the methylation to malonyl-ACP methyl ester, followed by the fatty acid chain elongation cycle to form pimeloyl-ACP methyl ester, which is then demethylated to form pimeloyl-ACP. Pimeloyl-ACP is converted to biotin through the final four steps in the biotin bicyclic ring assembly, which are conserved among biotin-producing organisms. In B. subtilis, biotin is derived from pimeloyl-ACP formed by oxidative cleavage of long-chain acyl-ACPs. Some bacteria synthesize biotin from pimeloyl-CoA derived from pimelate. Biotin is covalently attached to biotin-dependent carboxylase by biotin protein ligase, also known as holocarboxylase synthase in mammals, to form an active holocarboxylase. After degradation of the biotinylated carboxylase into biocytin, it is further degraded by biotinidase to release free biotin, which is recycled in holocarboxylase synthesis. Biotin is catabolized by beta-oxidation of the valeric acid side chain or oxidation of sulfur in the heterocyclic ring.

Modules complete in this genome:
  Biotin biosynthesis, pimeloyl-ACP/CoA => biotin (M00123)
